Cardiolipin Biosynthesis CL(i-14:0/i-14:0/i-16:0/25:0) (SMP0505600)

Organism: Mus musculus
Category: Metabolite Pathway / Metabolic

Description:
Cardiolipin (CL) is an important component of the inner mitochondrial membrane where it constitutes about 20% of the total lipid composition. It is essential for the optimal function of numerous enzymes that are involved in mitochondrial energy metabolism (Wikipedia). Cardiolipin biosynthesis occurs mainly in the mitochondria, but there also exists an alternative synthesis route for CDP-diacylglycerol that takes place in the endoplasmic reticulum. This second route may supplement this pathway. All membrane-localized enzymes are coloured dark green in the image. First, dihydroxyacetone phosphate (or glycerone phosphate) from glycolysis is used by the cytosolic enzyme glycerol-3-phosphate dehydrogenase [NAD(+)] to synthesize sn-glycerol 3-phosphate. Second, the mitochondrial outer membrane enzyme glycerol-3-phosphate acyltransferase esterifies an acyl-group to the sn-1 position of sn-glycerol 3-phosphate to form 1-acyl-sn-glycerol 3-phosphate (lysophosphatidic acid or LPA). Third, the enzyme 1-acyl-sn-glycerol-3-phosphate acyltransferase converts LPA into phosphatidic acid (PA or 1,2-diacyl-sn-glycerol 3-phosphate) by esterifying an acyl-group to the sn-2 position of the glycerol backbone. PA is then transferred to the inner mitochondrial membrane to continue cardiolipin synthesis. Fourth, magnesium-dependent phosphatidate cytidylyltransferase catalyzes the conversion of PA into CDP-diacylglycerol. Fifth, CDP-diacylglycerol--glycerol-3-phosphate 3-phosphatidyltransferase synthesizes phosphatidylglycerophosphate (PGP). Sixth, phosphatidylglycerophosphatase and protein-tyrosine phosphatase dephosphorylates PGP to form phosphatidylglycerol (PG). Last, cardiolipin synthase catalyzes the synthesis of cardiolipin by transferring a phosphatidyl group from a second CDP-diacylglycerol to PG. It requires a divalent metal cation cofactor.

References:
PMID 3027100, PMID 3755721, PMID 3015943, PMID 1721057, PMID 16682971, PMID 16141072